One subsystem of L_ruminis (behzadk/ParaGEM), a genome-scale metabolic model of an organism or community that the file does not name: 103 reactions and 34 genes.
The model file names no subsystems; reactions are grouped by the subsystem or pathway that their identifiers have in BiGG, VMH, KEGG or MetaCyc, so a group may be only a fragment of its pathway.

- Acetoacetyl-ACP + H+ + Nicotinamide adenine dinucleotide phosphate - reduced ⇌ (3R)-3-Hydroxyacyl-[acyl-carrier protein] + Nicotinamide adenine dinucleotide phosphate in the cytosol. 3-oxoacyl-[acyl-carrier-protein] reductase (n-C4:0) (EC 1.1.1.100), encoded by KRM82567_1 or KRM83056_1.
- (3R)-3-Hydroxyacyl-[acyl-carrier protein] → But-2-enoyl-[acyl-carrier protein] + H2O in the cytosol. 3-hydroxyacyl-[acyl-carrier-protein] dehydratase (n-C4:0) (EC 4.2.1.58), encoded by KRM83059_1.
- But-2-enoyl-[acyl-carrier protein] + H+ + Nicotinamide adenine dinucleotide - reduced → Butyryl-ACP (n-C4:0ACP) + Nicotinamide adenine dinucleotide in the cytosol. Enoyl-[acyl-carrier-protein] reductase (NADH) (n-C4:0) (EC 2.3.1.-), encoded by KRM83063_1.
- Butyryl-ACP (n-C4:0ACP) + H+ + Malonyl-[acyl-carrier protein] → 3-Oxohexanoyl-[acyl-carrier protein] + Acyl carrier protein + CO2 in the cytosol. 3-oxoacyl-[acyl-carrier-protein] synthase (n-C6:0) (EC 2.3.1.86), encoded by KRM82272_1 or KRM83053_1 or KRM83057_1.
- 3-Oxohexanoyl-[acyl-carrier protein] + H+ + Nicotinamide adenine dinucleotide phosphate - reduced ⇌ (R)-3-Hydroxyhexanoyl-[acyl-carrier protein] + Nicotinamide adenine dinucleotide phosphate in the cytosol. 3-oxoacyl-[acyl-carrier-protein] reductase (n-C6:0) (EC 2.3.1.86), encoded by KRM82567_1 or KRM83056_1.
- (R)-3-Hydroxyhexanoyl-[acyl-carrier protein] → H2O + Trans-Hex-2-enoyl-[acyl-carrier protein] in the cytosol. 3-hydroxyacyl-[acyl-carrier-protein] dehydratase (n-C6:0) (EC 4.2.1.59), encoded by KRM83059_1.
- H+ + Nicotinamide adenine dinucleotide - reduced + Trans-Hex-2-enoyl-[acyl-carrier protein] → Hexanoyl-ACP (n-C6:0ACP) + Nicotinamide adenine dinucleotide in the cytosol. Enoyl-[acyl-carrier-protein] reductase (NADH) (n-C6:0) (EC 2.3.1.-), encoded by KRM83063_1.
- H+ + Hexanoyl-ACP (n-C6:0ACP) + Malonyl-[acyl-carrier protein] → 3-Oxooctanoyl-[acyl-carrier protein] + Acyl carrier protein + CO2 in the cytosol. 3-oxoacyl-[acyl-carrier-protein] synthase (n-C8:0) (EC 2.3.1.86), encoded by KRM82272_1 or KRM83053_1 or KRM83057_1.
- 3-Oxooctanoyl-[acyl-carrier protein] + H+ + Nicotinamide adenine dinucleotide phosphate - reduced ⇌ (R)-3-Hydroxyoctanoyl-[acyl-carrier protein] + Nicotinamide adenine dinucleotide phosphate in the cytosol. 3-oxoacyl-[acyl-carrier-protein] reductase (n-C8:0) (EC 2.3.1.86), encoded by KRM82567_1 or KRM83056_1.
- (R)-3-Hydroxyoctanoyl-[acyl-carrier protein] → H2O + Trans-Oct-2-enoyl-[acyl-carrier protein] in the cytosol. 3-hydroxyacyl-[acyl-carrier-protein] dehydratase (n-C8:0) (EC 4.2.1.59), encoded by KRM83059_1.
- H+ + Nicotinamide adenine dinucleotide - reduced + Trans-Oct-2-enoyl-[acyl-carrier protein] → Nicotinamide adenine dinucleotide + Octanoyl-ACP (n-C8:0ACP) in the cytosol. Enoyl-[acyl-carrier-protein] reductase (NADH) (n-C8:0) (EC 2.3.1.-), encoded by KRM83063_1.
- H+ + Malonyl-[acyl-carrier protein] + Octanoyl-ACP (n-C8:0ACP) → 3-Oxodecanoyl-[acyl-carrier protein] + Acyl carrier protein + CO2 in the cytosol. 3-oxoacyl-[acyl-carrier-protein] synthase (n-C10:0) (EC 2.3.1.86), encoded by KRM82272_1 or KRM83053_1 or KRM83057_1.
- 3-Oxodecanoyl-[acyl-carrier protein] + H+ + Nicotinamide adenine dinucleotide phosphate - reduced ⇌ (R)-3-Hydroxydecanoyl-[acyl-carrier protein] + Nicotinamide adenine dinucleotide phosphate in the cytosol. 3-oxoacyl-[acyl-carrier-protein] reductase (n-C10:0) (EC 2.3.1.86), encoded by KRM82567_1 or KRM83056_1.
- (R)-3-Hydroxydecanoyl-[acyl-carrier protein] → H2O + Trans-Dec-2-enoyl-[acyl-carrier protein] in the cytosol. 3-hydroxyacyl-[acyl-carrier-protein] dehydratase (n-C10:0) (EC 4.2.1.59), encoded by KRM83059_1.
- H+ + Nicotinamide adenine dinucleotide - reduced + Trans-Dec-2-enoyl-[acyl-carrier protein] → Decanoyl-ACP (n-C10:0ACP) + Nicotinamide adenine dinucleotide in the cytosol. Enoyl-[acyl-carrier-protein] reductase (NADH) (n-C10:0) (EC 2.3.1.-), encoded by KRM83063_1.
- Decanoyl-ACP (n-C10:0ACP) + H+ + Malonyl-[acyl-carrier protein] → 3-Oxododecanoyl-[acyl-carrier protein] + Acyl carrier protein + CO2 in the cytosol. 3-oxoacyl-[acyl-carrier-protein] synthase (n-C12:0) (EC 2.3.1.86), encoded by KRM82272_1 or KRM83053_1 or KRM83057_1.
- 3-Oxododecanoyl-[acyl-carrier protein] + H+ + Nicotinamide adenine dinucleotide phosphate - reduced ⇌ (R)-3-Hydroxydodecanoyl-[acyl-carrier protein] + Nicotinamide adenine dinucleotide phosphate in the cytosol. 3-oxoacyl-[acyl-carrier-protein] reductase (n-C12:0) (EC 2.3.1.86), encoded by KRM82567_1 or KRM83056_1.
- (R)-3-Hydroxydodecanoyl-[acyl-carrier protein] → H2O + Trans-Dodec-2-enoyl-[acyl-carrier protein] in the cytosol. 3-hydroxyacyl-[acyl-carrier-protein] dehydratase (n-C12:0) (EC 4.2.1.59), encoded by KRM83059_1.
- H+ + Nicotinamide adenine dinucleotide - reduced + Trans-Dodec-2-enoyl-[acyl-carrier protein] → Dodecanoyl-ACP (n-C12:0ACP) + Nicotinamide adenine dinucleotide in the cytosol. Enoyl-[acyl-carrier-protein] reductase (NADH) (n-C12:0) (EC 2.3.1.-), encoded by KRM83063_1.
- Dodecanoyl-ACP (n-C12:0ACP) + H+ + Malonyl-[acyl-carrier protein] → 3-Oxotetradecanoyl-[acyl-carrier protein] + Acyl carrier protein + CO2 in the cytosol. 3-oxoacyl-[acyl-carrier-protein] synthase (n-C14:0) (EC 2.3.1.86), encoded by KRM82272_1 or KRM83053_1 or KRM83057_1.
- 3-Oxotetradecanoyl-[acyl-carrier protein] + H+ + Nicotinamide adenine dinucleotide phosphate - reduced ⇌ (R)-3-Hydroxytetradecanoyl-[acyl-carrier protein] + Nicotinamide adenine dinucleotide phosphate in the cytosol. 3-oxoacyl-[acyl-carrier-protein] reductase (n-C14:0) (EC 2.3.1.86), encoded by KRM82567_1 or KRM83056_1.
- (R)-3-Hydroxytetradecanoyl-[acyl-carrier protein] → H2O + Trans-Tetradec-2-enoyl-[acyl-carrier protein] in the cytosol. 3-hydroxyacyl-[acyl-carrier-protein] dehydratase (n-C14:0) (EC 4.2.1.59), encoded by KRM83059_1.
- H+ + Nicotinamide adenine dinucleotide - reduced + Trans-Tetradec-2-enoyl-[acyl-carrier protein] → Myristoyl-ACP (n-C14:0ACP) + Nicotinamide adenine dinucleotide in the cytosol. Enoyl-[acyl-carrier-protein] reductase (NADH) (n-C14:0) (EC 2.3.1.-), encoded by KRM83063_1.
- H+ + Malonyl-[acyl-carrier protein] + Myristoyl-ACP (n-C14:0ACP) → 3-Oxohexadecanoyl-[acyl-carrier protein] + Acyl carrier protein + CO2 in the cytosol. 3-oxoacyl-[acyl-carrier-protein] synthase (n-C16:0) (EC 2.3.1.86), encoded by KRM82272_1 or KRM83053_1 or KRM83057_1.
- 3-Oxohexadecanoyl-[acyl-carrier protein] + H+ + Nicotinamide adenine dinucleotide phosphate - reduced ⇌ R-3-hydroxypalmitoyl-[acyl-carrier protein] + Nicotinamide adenine dinucleotide phosphate in the cytosol. 3-oxoacyl-[acyl-carrier-protein] reductase (n-C16:0) (EC 2.3.1.86), encoded by KRM82567_1 or KRM83056_1.
- R-3-hydroxypalmitoyl-[acyl-carrier protein] → H2O + Trans-Hexadec-2-enoyl-[acyl-carrier protein] in the cytosol. 3-hydroxyacyl-[acyl-carrier-protein] dehydratase (n-C16:0) (EC 4.2.1.59), encoded by KRM83059_1.
- H+ + Nicotinamide adenine dinucleotide - reduced + Trans-Hexadec-2-enoyl-[acyl-carrier protein] → Nicotinamide adenine dinucleotide + Palmitoyl-ACP (n-C16:0ACP) in the cytosol. Enoyl-[acyl-carrier-protein] reductase (NADH) (n-C16:0) (EC 1.3.1.9), encoded by KRM83063_1.
- H+ + Malonyl-[acyl-carrier protein] + Palmitoyl-ACP (n-C16:0ACP) → 3-Oxooctadecanoyl-[acyl-carrier protein] + Acyl carrier protein + CO2 in the cytosol. 3-oxoacyl-[acyl-carrier-protein] synthase (n-C18:0) (EC 2.3.1.41), encoded by KRM82272_1 or KRM83053_1 or KRM83057_1.
- 3-Oxooctadecanoyl-[acyl-carrier protein] + H+ + Nicotinamide adenine dinucleotide phosphate - reduced ⇌ (R)-3-Hydroxyoctadecanoyl-[acyl-carrier protein] + Nicotinamide adenine dinucleotide phosphate in the cytosol. 3-oxoacyl-[acyl-carrier-protein] reductase (n-C18:0) (EC 1.1.1.100), encoded by KRM82567_1 or KRM83056_1.
- (R)-3-Hydroxyoctadecanoyl-[acyl-carrier protein] → H2O + Trans-octadec-2-enoyl-[acyl-carrier protein] in the cytosol. 3-hydroxyacyl-[acyl-carrier-protein] dehydratase (n-C18:0) (EC 4.2.1.61), encoded by KRM83059_1.
- H+ + Nicotinamide adenine dinucleotide - reduced + Trans-octadec-2-enoyl-[acyl-carrier protein] → Nicotinamide adenine dinucleotide + Octadecanoyl-ACP (n-C18:0ACP) in the cytosol. Enoyl-[acyl-carrier-protein] reductase (NADH) (n-C18:0) (EC 1.3.1.9), encoded by KRM83063_1.
- H+ + Nicotinamide adenine dinucleotide phosphate - reduced + Trans-octadec-2-enoyl-[acyl-carrier protein] → Nicotinamide adenine dinucleotide phosphate + Octadecanoyl-ACP (n-C18:0ACP) in the cytosol. Enoyl-[acyl-carrier-protein] reductase (NADPH) (n-C18:0) (EC 1.3.1.10), encoded by KRM83063_1.
- Acyl carrier protein + ATP + Tetradecenoate (n-C14:1) → AMP + Diphosphate + Cis-tetradec-7-enoyl-[acyl-carrier protein] (n-C14:1) in the cytosol. Acyl-[acyl-carrier-protein] synthetase  (n-C14:1) (EC 6.2.1.20), no gene assigned.
- H+ + Malonyl-[acyl-carrier protein] + Cis-tetradec-7-enoyl-[acyl-carrier protein] (n-C14:1) → 3-oxo-cis-palm-9-eoyl-[acyl-carrier protein] + Acyl carrier protein + CO2 in the cytosol. 3-oxoacyl-[acyl-carrier-protein] synthase (n-C16:1) (EC 2.3.1.41), encoded by KRM82272_1 or KRM83053_1 or KRM83057_1.
- 3-oxo-cis-palm-9-eoyl-[acyl-carrier protein] + H+ + Nicotinamide adenine dinucleotide phosphate - reduced → (R)-3-hydroxy-cis-palm-9-eoyl-[acyl-carrier protein] + Nicotinamide adenine dinucleotide phosphate in the cytosol. 3-oxoacyl-[acyl-carrier-protein] reductase (n-C16:1) (EC 1.1.1.100), encoded by KRM82567_1 or KRM83056_1.
- (R)-3-hydroxy-cis-palm-9-eoyl-[acyl-carrier protein] → H2O + Trans-3-cis-9-palmitoleoyl-[acyl-carrier protein] in the cytosol. 3-hydroxyacyl-[acyl-carrier-protein] dehydratase (n-C16:1) (EC 4.2.1.61), encoded by KRM83059_1.
- H+ + Nicotinamide adenine dinucleotide - reduced + Trans-3-cis-9-palmitoleoyl-[acyl-carrier protein] → Cis-hexadec-9-enoyl-[acyl-carrier protein] (n-C16:1) + Nicotinamide adenine dinucleotide in the cytosol. Enoyl-[acyl-carrier-protein] reductase (NADH) (n-C16:1) (EC 1.3.1.9), encoded by KRM83063_1.
- H+ + Cis-hexadec-9-enoyl-[acyl-carrier protein] (n-C16:1) + Malonyl-[acyl-carrier protein] → 3-oxo-cis-vacc-11-enoyl-[acyl-carrier protein] + Acyl carrier protein + CO2 in the cytosol. 3-oxoacyl-[acyl-carrier-protein] synthase (n-C18:1) (EC 2.3.1.179), encoded by KRM82272_1 or KRM83053_1 or KRM83057_1.
- 3-oxo-cis-vacc-11-enoyl-[acyl-carrier protein] + H+ + Nicotinamide adenine dinucleotide phosphate - reduced → (R)-3-hydroxy-cis-vacc-11-enoyl-[acyl-carrier protein] + Nicotinamide adenine dinucleotide phosphate in the cytosol. 3-oxoacyl-[acyl-carrier-protein] reductase (n-C18:1) (EC 1.1.1.100), encoded by KRM82567_1 or KRM83056_1.
- (R)-3-hydroxy-cis-vacc-11-enoyl-[acyl-carrier protein] → H2O + Trans-3-cis-11-vacceoyl-[acyl-carrier protein] in the cytosol. 3-hydroxyacyl-[acyl-carrier-protein] dehydratase (n-C18:1) (EC 4.2.1.61), encoded by KRM83059_1.
- H+ + Nicotinamide adenine dinucleotide - reduced + Trans-3-cis-11-vacceoyl-[acyl-carrier protein] → Nicotinamide adenine dinucleotide + Cis-octadec-11-enoyl-[acyl-carrier protein] (n-C18:1) in the cytosol. Enoyl-[acyl-carrier-protein] reductase (NADH) (n-C18:1) (EC 1.3.1.9), encoded by KRM83063_1.
- H+ + Nicotinamide adenine dinucleotide phosphate - reduced + Trans-3-cis-11-vacceoyl-[acyl-carrier protein] → Nicotinamide adenine dinucleotide phosphate + Cis-octadec-11-enoyl-[acyl-carrier protein] (n-C18:1) in the cytosol. Enoyl-[acyl-carrier-protein] reductase (NADPH) (n-C18:1) (EC 1.3.1.10), encoded by KRM83063_1.
- Acyl carrier protein + ATP + Hexadecenoate (n-C16:1) → AMP + Cis-hexadec-9-enoyl-[acyl-carrier protein] (n-C16:1) + Diphosphate in the cytosol. Acyl-[acyl-carrier-protein] synthetase  (n-C16:1), no gene assigned.
- Acyl carrier protein + ATP + Octadecenoate (n-C18:1) → AMP + Cis-octadec-11-enoyl-[acyl-carrier protein] (n-C18:1) + Diphosphate in the cytosol. Acyl-[acyl-carrier-protein] synthetase  (n-C18:1), no gene assigned.
- H+ + Nicotinamide adenine dinucleotide phosphate - reduced + Trans-3-cis-9-palmitoleoyl-[acyl-carrier protein] → Cis-hexadec-9-enoyl-[acyl-carrier protein] (n-C16:1) + Nicotinamide adenine dinucleotide phosphate in the cytosol. Enoyl-[acyl-carrier-protein] reductase (NADPH) (n-C16:1) (EC 1.3.1.10), encoded by KRM83063_1.
- H+ + Nicotinamide adenine dinucleotide phosphate - reduced + Trans-Hexadec-2-enoyl-[acyl-carrier protein] → Nicotinamide adenine dinucleotide phosphate + Palmitoyl-ACP (n-C16:0ACP) in the cytosol. Enoyl-[acyl-carrier-protein] reductase (NADPH) (n-C16:0) (EC 1.3.1.10), encoded by KRM83063_1.
- H+ + Nicotinamide adenine dinucleotide phosphate - reduced + Trans-Tetradec-2-enoyl-[acyl-carrier protein] → Myristoyl-ACP (n-C14:0ACP) + Nicotinamide adenine dinucleotide phosphate in the cytosol. Enoyl-[acyl-carrier-protein] reductase (NADPH) (n-C14:0) (EC 2.3.1.86), encoded by KRM83063_1.
- H+ + Nicotinamide adenine dinucleotide phosphate - reduced + Trans-Dodec-2-enoyl-[acyl-carrier protein] → Dodecanoyl-ACP (n-C12:0ACP) + Nicotinamide adenine dinucleotide phosphate in the cytosol. Enoyl-[acyl-carrier-protein] reductase (NADPH) (n-C12:0) (EC 2.3.1.86), encoded by KRM83063_1.
- H+ + Nicotinamide adenine dinucleotide phosphate - reduced + Trans-Dec-2-enoyl-[acyl-carrier protein] → Decanoyl-ACP (n-C10:0ACP) + Nicotinamide adenine dinucleotide phosphate in the cytosol. Enoyl-[acyl-carrier-protein] reductase (NADPH) (n-C10:0) (EC 2.3.1.86), encoded by KRM83063_1.
- Trans-Dec-2-enoyl-[acyl-carrier protein] ⇌ Cis-dec-3-enoyl-[acyl-carrier protein] (n-C10:1) in the cytosol. Trans-2-decenoyl-ACP isomerase, no gene assigned.
- Cis-dec-3-enoyl-[acyl-carrier protein] (n-C10:1) + H+ + Malonyl-[acyl-carrier protein] → 3-oxo-cis-dodec-5-enoyl-[acyl-carrier protein] + Acyl carrier protein + CO2 in the cytosol. 3-oxoacyl-[acyl-carrier-protein] synthase (n-C12:1) (EC 2.3.1.41), encoded by KRM82272_1 or KRM83053_1 or KRM83057_1.
- 3-oxo-cis-dodec-5-enoyl-[acyl-carrier protein] + H+ + Nicotinamide adenine dinucleotide phosphate - reduced → (R)-3-hydroxy-cis-dodec-5-enoyl-[acyl-carrier protein] + Nicotinamide adenine dinucleotide phosphate in the cytosol. 3-oxoacyl-[acyl-carrier-protein] reductase (n-C12:1) (EC 1.1.1.100), encoded by KRM82567_1 or KRM83056_1.
- (R)-3-hydroxy-cis-dodec-5-enoyl-[acyl-carrier protein] → H2O + Trans-3-cis-5-dodecenoyl-[acyl-carrier protein] in the cytosol. 3-hydroxyacyl-[acyl-carrier-protein] dehydratase (n-C12:1) (EC 4.2.1.61), encoded by KRM83059_1.
- H+ + Nicotinamide adenine dinucleotide - reduced + Trans-3-cis-5-dodecenoyl-[acyl-carrier protein] → Cis-dodec-5-enoyl-[acyl-carrier protein] (n-C12:1) + Nicotinamide adenine dinucleotide in the cytosol. Enoyl-[acyl-carrier-protein] reductase (NADH) (n-C12:1) (EC 1.3.1.9), encoded by KRM83063_1.
- Cis-dodec-5-enoyl-[acyl-carrier protein] (n-C12:1) + H+ + Malonyl-[acyl-carrier protein] → 3-oxo-cis-myristol-7-eoyl-[acyl-carrier protein] + Acyl carrier protein + CO2 in the cytosol. 3-oxoacyl-[acyl-carrier-protein] synthase (n-C14:1) (EC 2.3.1.41), encoded by KRM82272_1 or KRM83053_1 or KRM83057_1.
- 3-oxo-cis-myristol-7-eoyl-[acyl-carrier protein] + H+ + Nicotinamide adenine dinucleotide phosphate - reduced → (R)-3-hydroxy-cis-myristol-7-eoyl-[acyl-carrier protein] + Nicotinamide adenine dinucleotide phosphate in the cytosol. 3-oxoacyl-[acyl-carrier-protein] reductase (n-C14:1) (EC 1.1.1.100), encoded by KRM82567_1 or KRM83056_1.
- (R)-3-hydroxy-cis-myristol-7-eoyl-[acyl-carrier protein] → H2O + Trans-3-cis-7-myristoleoyl-[acyl-carrier protein] in the cytosol. 3-hydroxyacyl-[acyl-carrier-protein] dehydratase (n-C14:1) (EC 4.2.1.61), encoded by KRM83059_1.
- H+ + Nicotinamide adenine dinucleotide - reduced + Trans-3-cis-7-myristoleoyl-[acyl-carrier protein] → Nicotinamide adenine dinucleotide + Cis-tetradec-7-enoyl-[acyl-carrier protein] (n-C14:1) in the cytosol. Enoyl-[acyl-carrier-protein] reductase (NADH) (n-C14:1) (EC 1.3.1.9), encoded by KRM83063_1.
- H+ + Nicotinamide adenine dinucleotide phosphate - reduced + Trans-3-cis-7-myristoleoyl-[acyl-carrier protein] → Nicotinamide adenine dinucleotide phosphate + Cis-tetradec-7-enoyl-[acyl-carrier protein] (n-C14:1) in the cytosol. Enoyl-[acyl-carrier-protein] reductase (NADPH) (n-C14:1) (EC 1.3.1.10), encoded by KRM83063_1.
- H+ + Nicotinamide adenine dinucleotide phosphate - reduced + Trans-3-cis-5-dodecenoyl-[acyl-carrier protein] → Cis-dodec-5-enoyl-[acyl-carrier protein] (n-C12:1) + Nicotinamide adenine dinucleotide phosphate in the cytosol. Enoyl-[acyl-carrier-protein] reductase (NADPH) (n-C12:1) (EC 1.3.1.10), encoded by KRM83063_1.
- H+ + Nicotinamide adenine dinucleotide phosphate - reduced + Trans-Oct-2-enoyl-[acyl-carrier protein] → Nicotinamide adenine dinucleotide phosphate + Octanoyl-ACP (n-C8:0ACP) in the cytosol. Enoyl-[acyl-carrier-protein] reductase (NADPH) (n-C8:0) (EC 2.3.1.86), encoded by KRM83063_1.
- H+ + Nicotinamide adenine dinucleotide phosphate - reduced + Trans-Hex-2-enoyl-[acyl-carrier protein] → Hexanoyl-ACP (n-C6:0ACP) + Nicotinamide adenine dinucleotide phosphate in the cytosol. Enoyl-[acyl-carrier-protein] reductase (NADPH) (n-C6:0) (EC 2.3.1.86), encoded by KRM83063_1.
- But-2-enoyl-[acyl-carrier protein] + H+ + Nicotinamide adenine dinucleotide phosphate - reduced → Butyryl-ACP (n-C4:0ACP) + Nicotinamide adenine dinucleotide phosphate in the cytosol. Enoyl-[acyl-carrier-protein] reductase (NADPH) (n-C4:0) (EC 2.3.1.86), encoded by KRM83063_1.
- 2 D-Alanine + ATP ⇌ ADP + D-Alanyl-D-alanine + H+ + Phosphate in the cytosol. D-alanine-D-alanine ligase (reversible) (EC 6.3.2.4), encoded by KRM83592_1.
- D-Alanyl-D-alanine + ATP + UDP-N-acetylmuramoyl-L-alanyl-D-gamma-glutamyl-meso-2,6-diaminopimelate → ADP + H+ + Phosphate + UDP-N-acetylmuramoyl-L-alanyl-D-glutamyl-meso-2,6-diaminopimeloyl-D-alanyl-D-alanine in the cytosol. UDP-N-acetylmuramoyl-L-alanyl-D-glutamyl-meso-2,6-diaminopimeloyl-D-alanyl-D-alanine synthetase (EC 6.3.2.10), encoded by KRM81788_1.
- Undecaprenyl phosphate + UDP-N-acetylmuramoyl-L-alanyl-D-glutamyl-meso-2,6-diaminopimeloyl-D-alanyl-D-alanine → Undecaprenyl-diphospho-N-acetylmuramoyl-L-alanyl-D-glutamyl-meso-2,6-diaminopimeloyl-D-alanyl-D-alanine + UMP in the cytosol. Phospho-N-acetylmuramoyl-pentapeptide-transferase (meso-2,6-diaminopimelate) (EC 2.7.8.13), encoded by KRM83555_1.
- UDP-N-acetyl-D-glucosamine + Undecaprenyl-diphospho-N-acetylmuramoyl-L-alanyl-D-glutamyl-meso-2,6-diaminopimeloyl-D-alanyl-D-alanine → H+ + Undecaprenyl-diphospho-N-acetylmuramoyl-(N-acetylglucosamine)-L-ala-D-glu-meso-2,6-diaminopimeloyl-D-ala-D-ala + UDP in the cytosol. UDP-N-acetylglucosamine-N-acetylmuramyl-(pentapeptide)pyrophosphoryl-undecaprenol N-acetylglucosamine transferase (EC 2.4.1.227), encoded by KRM83553_1.
- Ethanolamine → Acetaldehyde + Ammonium in the cytosol. Ethanolamine ammonia-lyase (EC 4.3.1.7), no gene assigned.
- H2O + Stearoyl-CoA (n-C18:0CoA) → Coenzyme A + H+ + Octadecanoate (n-C18:0) in the cytosol. Fatty-acid-CoA thioesterase (octadecanoate) (EC 3.1.2.2), no gene assigned.
- ATP [cytosol] + Coenzyme A [cytosol] + H+ [periplasm] + Hexadecanoate (n-C16:0) [periplasm] → AMP [cytosol] + H+ [cytosol] + Palmitoyl-CoA (n-C16:0CoA) [cytosol] + Diphosphate [cytosol]. Fatty-acid-CoA ligase (hexadecanoate transport via vectoral Co-A coupling), no gene assigned.
- ATP [cytosol] + Coenzyme A [cytosol] + H+ [periplasm] + Hexadecenoate (n-C16:1) [periplasm] → AMP [cytosol] + H+ [cytosol] + Hexadecenoyl-CoA (n-C16:1CoA) [cytosol] + Diphosphate [cytosol]. Fatty-acid-CoA ligase (hexadecenoate transport via vectoral Co-A coupling), no gene assigned.
- ATP [cytosol] + Coenzyme A [cytosol] + H+ [periplasm] + Octadecenoate (n-C18:1) [periplasm] → AMP [cytosol] + H+ [cytosol] + Octadecenoyl-CoA (n-C18:1CoA) [cytosol] + Diphosphate [cytosol]. Fatty-acid-CoA ligase (octadecenoate transport via vectoral Co-A coupling), no gene assigned.
- Acetyl-CoA + D-Glucosamine 1-phosphate → N-Acetyl-D-glucosamine 1-phosphate + Coenzyme A + H+ in the cytosol. Glucosamine-1-phosphate N-acetyltransferase (EC 2.3.1.157), encoded by KRM82222_1.
- N-Acetyl-D-glucosamine 1-phosphate + H+ + UTP → Diphosphate + UDP-N-acetyl-D-glucosamine in the cytosol. UDP-N-acetylglucosamine diphosphorylase (EC 2.7.7.23), encoded by KRM82222_1.
- UDP-N-acetyl-D-glucosamine ⇌ UDP-N-acetyl-D-mannosamine in the cytosol. UDP-N-acetylglucosamine 2-epimerase (EC 5.1.3.14), encoded by KRM81600_1.
- Phosphoenolpyruvate + UDP-N-acetyl-D-glucosamine → Phosphate + UDP-N-acetyl-3-O-(1-carboxyvinyl)-D-glucosamine in the cytosol. UDP-N-acetylglucosamine 1-carboxyvinyltransferase (EC 2.5.1.7), encoded by KRM82295_1 or KRM83003_1 or KRM83607_1.
- H+ + Nicotinamide adenine dinucleotide phosphate - reduced + UDP-N-acetyl-3-O-(1-carboxyvinyl)-D-glucosamine → Nicotinamide adenine dinucleotide phosphate + UDP-N-acetylmuramate in the cytosol. UDP-N-acetylenolpyruvoylglucosamine reductase (EC 1.3.1.98), encoded by KRM81992_1.
- L-Alanine + ATP + UDP-N-acetylmuramate → ADP + H+ + Phosphate + UDP-N-acetylmuramoyl-L-alanine in the cytosol. UDP-N-acetylmuramoyl-L-alanine synthetase (EC 6.3.2.8), encoded by KRM83834_1.
- ATP + D-Glutamate + UDP-N-acetylmuramoyl-L-alanine → ADP + H+ + Phosphate + UDP-N-acetylmuramoyl-L-alanyl-D-glutamate in the cytosol. UDP-N-acetylmuramoyl-L-alanyl-D-glutamate synthetase (EC 6.3.2.9), encoded by KRM83554_1.
- Meso-2,6-Diaminoheptanedioate + ATP + UDP-N-acetylmuramoyl-L-alanyl-D-glutamate → ADP + H+ + Phosphate + UDP-N-acetylmuramoyl-L-alanyl-D-gamma-glutamyl-meso-2,6-diaminopimelate in the cytosol. UDP-N-acetylmuramoyl-L-alanyl-D-glutamyl-meso-2,6-diaminopimelate synthetase (EC 6.3.2.13), encoded by KRM82424_1 or KRM83556_1.
- CTP + D-Glucose 1-phosphate + H+ ⇌ Diphosphate + CDP-glucose in the cytosol. Alpha-D-glucose cytidylyltransferase (EC 2.7.7.33), no gene assigned.
- CDP-glucose → H2O + CDP-4-dehydro-6-deoxy-D-glucose in the cytosol. CDP glucose 4 6 dehydratase (EC 4.2.1.45), no gene assigned.
- H+ + Nicotinamide adenine dinucleotide - reduced + CDP-4-dehydro-6-deoxy-D-glucose → H2O + Nicotinamide adenine dinucleotide + CDP-4-dehydro-3-6-dideoxy-D-glucose in the cytosol. CDP 4 dehydro 6 deoxyglucose reductase, no gene assigned.
- H+ + Nicotinamide adenine dinucleotide - reduced + CDP-4-dehydro-3-6-dideoxy-D-glucose → Nicotinamide adenine dinucleotide + CDP-abequose in the cytosol. CDP abequose synthase, no gene assigned.
- DTTP + D-Glucose 1-phosphate + H+ → DTDPglucose + Diphosphate in the cytosol. Glucose-1-phosphate thymidylyltransferase (EC 2.7.7.24), encoded by KRM83374_1.
- DTDPglucose → DTDP-4-dehydro-6-deoxy-D-glucose + H2O in the cytosol. DTDPglucose 4,6-dehydratase (EC 4.2.1.46), encoded by KRM82724_1 or KRM83373_1.
- DTDP-4-dehydro-6-deoxy-D-glucose → DTDP-4-dehydro-6-deoxy-L-mannose in the cytosol. DTDP-4-dehydrorhamnose 3,5-epimerase (EC 5.1.3.13), encoded by KRM83371_1.
- DTDP-4-dehydro-6-deoxy-L-mannose + H+ + Nicotinamide adenine dinucleotide phosphate - reduced → DTDP-L-rhamnose + Nicotinamide adenine dinucleotide phosphate in the cytosol. DTDP-4-dehydrorhamnose reductase (EC 1.1.1.133), encoded by KRM83372_1.
- D-Glucose 1-phosphate + H+ + UTP → Diphosphate + UDPglucose in the cytosol. UTP-glucose-1-phosphate uridylyltransferase (irreversible) (EC 2.7.7.9), encoded by KRM81604_1 or KRM83378_1.
- D-Fructose 6-phosphate + L-Glutamine → D-Glucosamine 6-phosphate + L-Glutamate in the cytosol. Glutamine-fructose-6-phosphate transaminase (EC 2.6.1.16), encoded by KRM83109_1.
- D-Glucosamine 1-phosphate ⇌ D-Glucosamine 6-phosphate in the cytosol. Phosphoglucosamine mutase (EC 5.4.2.10), encoded by KRM82773_1.
- D-Glutamate ⇌ L-Glutamate in the cytosol. Glutamate racemase (EC 5.1.1.3), encoded by KRM83472_1.
- GDP + H+ + D-Mannose 1-phosphate → GDP-D-mannose + Phosphate in the cytosol. Mannose-1-phosphate guanylyltransferase (GDP) (EC 2.7.7.22), no gene assigned.
- H2O + 1D-myo-Inositol 1-phosphate → Myo-Inositol + Phosphate in the cytosol. Myo-inositol 1-phosphatase (EC 3.1.3.25), encoded by KRM82192_1.
- 2 Undecaprenyl-diphospho-N-acetylmuramoyl-(N-acetylglucosamine)-L-ala-D-glu-meso-2,6-diaminopimeloyl-D-ala-D-ala → 2 H+ + Two linked disacharide pentapeptide murein units (uncrosslinked, middle of chain) + 2 Undecaprenyl diphosphate in the extracellular space. Murein polymerizing transglycosylase, encoded by KRM83497_1.
- Two linked disacharide pentapeptide murein units (uncrosslinked, middle of chain) → D-Alanine + Two disacharide linked murein units, pentapeptide crosslinked tetrapeptide (A2pm->D-ala) (middle of chain) in the extracellular space. Murein crosslinking transpeptidase 1A:(A2pm->D-ala) (periplasm), encoded by KRM83497_1.
- Two linked disacharide pentapeptide murein units (uncrosslinked, middle of chain) → D-Alanyl-D-alanine + Two disacharide linked murein units, pentapeptide corsslinked tripeptide (A2pm->A2pm) (middle of chain) in the extracellular space. Murein crosslinking transpeptidase 1B:(A2pm->A2pm) (periplasm), encoded by KRM83497_1.
- Two linked disacharide pentapeptide murein units (uncrosslinked, middle of chain) + Undecaprenyl-diphospho-N-acetylmuramoyl-(N-acetylglucosamine)-L-ala-D-glu-meso-2,6-diaminopimeloyl-D-ala-D-ala → H+ + Three linked disacharide pentapeptide murein units (uncrosslinked, middle of chain) + Undecaprenyl diphosphate in the extracellular space. Murein polymerizing transglycosylase 2 (three linked units), encoded by KRM83497_1.
- Three linked disacharide pentapeptide murein units (uncrosslinked, middle of chain) → 2 D-Alanine + Three disacharide linked murein units (pentapeptide crosslinked tetrapeptide (A2pm->D-ala) tetrapeptide corsslinked tetrapeptide (A2pm->D-ala)) (middle of chain) in the extracellular space. Murein crosslinking transpeptidase 1A:(A2pm->D-ala) (periplasm), encoded by KRM83497_1.
- H2O + Undecaprenyl diphosphate → H+ + Phosphate + Undecaprenyl phosphate in the extracellular space. Undecaprenyl-diphosphatase (periplasm), encoded by KRM82947_1.
- Undecaprenyl phosphate [extracellular space] → Undecaprenyl phosphate [cytosol]. Undecaprenyl phosphate transport (external to cytoplasm), no gene assigned.
- Acetyl-CoA + Undecaprenyl diphosphate galactose-rhamnose-mannose-abequose → Coenzyme A + Undecaprenyl diphosphate galactose-rhamnose-mannose-abequose-acetyl in the cytosol. O-antigen Acetyl-Transferase, no gene assigned.
- H2O + Undecaprenyl diphosphate → H+ + Phosphate + Undecaprenyl phosphate in the cytosol. Undecaprenyl-diphosphatase, encoded by KRM82947_1.

Genes: KRM83059_1, KRM82567_1, KRM83056_1, KRM82272_1, KRM83053_1, KRM83057_1, KRM83592_1, KRM83063_1, KRM82222_1, KRM83374_1, KRM81604_1, KRM83378_1, KRM83109_1, KRM83472_1, KRM83497_1, KRM82192_1, KRM83555_1, KRM82773_1, KRM83371_1, KRM83372_1, KRM82724_1, KRM83373_1, KRM82424_1, KRM83556_1, KRM81600_1, KRM82295_1, KRM83003_1, KRM83607_1, KRM83553_1, KRM83554_1, KRM83834_1, KRM81992_1, KRM82947_1, KRM81788_1

Subsystem: Cell Envelope Biosynthesis